One subsystem of P1_B6 (Mvgnu/glyclact), a genome-scale metabolic model of an organism or community that the file does not name: 15 reactions and 21 genes.
The model file names no subsystems; reactions are grouped by the subsystem or pathway that their identifiers have in BiGG, VMH, KEGG or MetaCyc, so a group may be only a fragment of its pathway.

reaction | equation | compartment | EC | gene rule | PMID
Murein polymerizing transglycosylase | 2 Undecaprenyl-diphospho-N-acetylmuramoyl-(N-acetylglucosamine)-L-ala-D-glu-meso-2,6-diaminopimeloyl-D-ala-D-ala [cytosol] -> 2 H+ [cytosol] + Two linked disacharide pentapeptide murein units (uncrosslinked, middle of chain) [periplasm] + 2 Undecaprenyl diphosphate [cytosol] | several | - | ODOCAPHA_01396 or ODOCAPHA_01465 or ODOCAPHA_03407 or ODOCAPHA_03762 or (ODOCAPHA_00458 and ODOCAPHA_01465) or (ODOCAPHA_00458 and ODOCAPHA_03407) or (ODOCAPHA_00458 and ODOCAPHA_03762) or (ODOCAPHA_00458 and ODOCAPHA_01465 and ODOCAPHA_03348) or (ODOCAPHA_00458 and ODOCAPHA_03162 and ODOCAPHA_03348) or (ODOCAPHA_00458 and ODOCAPHA_03348 and ODOCAPHA_03407) or (ODOCAPHA_00458 and ODOCAPHA_03348 and ODOCAPHA_03762) | -
Murein crosslinking transpeptidase 1A:(A2pm->D-ala) (periplasm) | Two linked disacharide pentapeptide murein units (uncrosslinked, middle of chain) -> D-Alanine + Two disacharide linked murein units, pentapeptide crosslinked tetrapeptide (A2pm->D-ala) (middle of chain) | periplasm | - | ODOCAPHA_01397 or ODOCAPHA_01465 or ODOCAPHA_02000 or ODOCAPHA_02083 or ODOCAPHA_03343 or ODOCAPHA_03407 or (ODOCAPHA_01397 and ODOCAPHA_01465 and ODOCAPHA_03343) or (ODOCAPHA_01397 and ODOCAPHA_03343 and ODOCAPHA_03407) | -
Murein D,D-carboxypeptidase (murein5px4p) (periplasm) | H2O + Two disacharide linked murein units, pentapeptide crosslinked tetrapeptide (A2pm->D-ala) (middle of chain) -> D-Alanine + Two disacharide linked murein units, tetrapeptide corsslinked tetrapeptide (A2pm->D-ala) (middle of chain) | periplasm | 3.4.16.4 | ODOCAPHA_00212 or ODOCAPHA_01116 or ODOCAPHA_01394 or ODOCAPHA_02245 or ODOCAPHA_03137 | -
Murein L,D-carboxypeptidase (murein5px4p) (periplasm) | H2O + Two disacharide linked murein units, pentapeptide crosslinked tetrapeptide (A2pm->D-ala) (middle of chain) -> D-Alanyl-D-alanine + Two disacharide linked murein units, tripeptide crosslinked tetrapeptide (A2pm->D-ala) (middle of chain) | periplasm | 3.4.17.13 | ODOCAPHA_00193 or ODOCAPHA_00328 or ODOCAPHA_00520 or ODOCAPHA_00811 or ODOCAPHA_02196 | -
Murein crosslinking transpeptidase 1B:(A2pm->A2pm) (periplasm) | Two linked disacharide pentapeptide murein units (uncrosslinked, middle of chain) -> D-Alanyl-D-alanine + Two disacharide linked murein units, pentapeptide corsslinked tripeptide (A2pm->A2pm) (middle of chain) | periplasm | - | ODOCAPHA_00328 or ODOCAPHA_00811 or ODOCAPHA_01465 or ODOCAPHA_03407 | -
Murein L,D-carboxypeptidase (murein5px3p) (periplasm) | H2O + Two disacharide linked murein units, pentapeptide corsslinked tripeptide (A2pm->A2pm) (middle of chain) -> D-Alanyl-D-alanine + Two disacharide linked murein units, tripeptide crosslinked tripeptide (A2pm->A2pm) (middle of chain) | periplasm | 3.4.17.13 | ODOCAPHA_00193 or ODOCAPHA_00328 or ODOCAPHA_00520 or ODOCAPHA_00811 or ODOCAPHA_02196 | -
Murein D,D-carboxypeptidase (murein5p5p) (periplasm) | H2O + Two linked disacharide pentapeptide murein units (uncrosslinked, middle of chain) -> D-Alanine + Two linked disacharide pentapeptide and tetrapeptide murein units (uncrosslinked, middle of chain) | periplasm | 3.4.16.4 | ODOCAPHA_00212 or ODOCAPHA_01116 or ODOCAPHA_01394 or ODOCAPHA_02245 or ODOCAPHA_03137 | -
Murein D,D-carboxypeptidase (murein5p4p) (periplasm) | H2O + Two linked disacharide pentapeptide and tetrapeptide murein units (uncrosslinked, middle of chain) -> D-Alanine + Two linked disacharide tetrapeptide murein units (uncrosslinked, middle of chain) | periplasm | 3.4.16.4 | ODOCAPHA_00212 or ODOCAPHA_01116 or ODOCAPHA_01394 or ODOCAPHA_02245 or ODOCAPHA_03137 | -
Murein L,D-carboxypeptidase (murein4p4p) (periplasm) | H2O + Two linked disacharide tetrapeptide murein units (uncrosslinked, middle of chain) -> D-Alanine + Two linked disacharide tetrapeptide and tripeptide murein units (uncrosslinked, middle of chain) | periplasm | 3.4.17.13 | ODOCAPHA_00193 or ODOCAPHA_00328 or ODOCAPHA_00520 or ODOCAPHA_00811 or ODOCAPHA_02196 | -
Murein L,D-carboxypeptidase (murein4p3p) (periplasm) | H2O + Two linked disacharide tetrapeptide and tripeptide murein units (uncrosslinked, middle of chain) -> D-Alanine + Two linked disacharide tripeptide murein units (uncrosslinked, middle of chain) | periplasm | 3.4.17.13 | ODOCAPHA_00193 or ODOCAPHA_00328 or ODOCAPHA_00520 or ODOCAPHA_00811 or ODOCAPHA_02196 | -
Murein L,D-carboxypeptidase (murein5p5p) (periplasm) | H2O + Two linked disacharide pentapeptide murein units (uncrosslinked, middle of chain) -> D-Alanyl-D-alanine + Two linked disacharide pentapeptide and tripeptide murein units (uncrosslinked, middle of chain) | periplasm | 3.4.17.13 | ODOCAPHA_00193 or ODOCAPHA_00328 or ODOCAPHA_00520 or ODOCAPHA_00811 or ODOCAPHA_02196 | -
Murein D,D-carboxypeptidase (murein5p3p) (periplasm) | H2O + Two linked disacharide pentapeptide and tripeptide murein units (uncrosslinked, middle of chain) -> D-Alanine + Two linked disacharide tetrapeptide and tripeptide murein units (uncrosslinked, middle of chain) | periplasm | 3.4.16.4 | ODOCAPHA_00212 or ODOCAPHA_01116 or ODOCAPHA_01394 or ODOCAPHA_02245 or ODOCAPHA_03137 | -
Murein polymerizing transglycosylase 2 (three linked units) | Two linked disacharide pentapeptide murein units (uncrosslinked, middle of chain) [periplasm] + Undecaprenyl-diphospho-N-acetylmuramoyl-(N-acetylglucosamine)-L-ala-D-glu-meso-2,6-diaminopimeloyl-D-ala-D-ala [cytosol] -> H+ [cytosol] + Three linked disacharide pentapeptide murein units (uncrosslinked, middle of chain) [periplasm] + Undecaprenyl diphosphate [cytosol] | several | - | ODOCAPHA_01396 or ODOCAPHA_01465 or ODOCAPHA_03407 or ODOCAPHA_03762 or (ODOCAPHA_00458 and ODOCAPHA_01465) or (ODOCAPHA_00458 and ODOCAPHA_03407) or (ODOCAPHA_00458 and ODOCAPHA_03762) or (ODOCAPHA_00458 and ODOCAPHA_01465 and ODOCAPHA_03348) or (ODOCAPHA_00458 and ODOCAPHA_03162 and ODOCAPHA_03348) or (ODOCAPHA_00458 and ODOCAPHA_03348 and ODOCAPHA_03407) or (ODOCAPHA_00458 and ODOCAPHA_03348 and ODOCAPHA_03762) | -
Murein crosslinking transpeptidase 1A:(A2pm->D-ala) (periplasm) | Three linked disacharide pentapeptide murein units (uncrosslinked, middle of chain) -> 2 D-Alanine + Three disacharide linked murein units (pentapeptide crosslinked tetrapeptide (A2pm->D-ala) tetrapeptide corsslinked tetrapeptide (A2pm->D-ala)) (middle of chain) | periplasm | - | ODOCAPHA_01397 or ODOCAPHA_01465 or ODOCAPHA_02000 or ODOCAPHA_02083 or ODOCAPHA_03343 or ODOCAPHA_03407 or (ODOCAPHA_01397 and ODOCAPHA_01465 and ODOCAPHA_03343) or (ODOCAPHA_01397 and ODOCAPHA_03343 and ODOCAPHA_03407) | -
Murein D,D-carboxypeptidase (murein5px4px4p) (periplasm) | H2O + Three disacharide linked murein units (pentapeptide crosslinked tetrapeptide (A2pm->D-ala) tetrapeptide corsslinked tetrapeptide (A2pm->D-ala)) (middle of chain) -> D-Alanine + Three disacharide linked murein units (tetrapeptide crosslinked tetrapeptide (A2pm->D-ala) & tetrapeptide corsslinked tetrapeptide (A2pm->D-ala)) (middle of chain) | periplasm | 3.4.16.4 | ODOCAPHA_00212 or ODOCAPHA_01116 or ODOCAPHA_01394 or ODOCAPHA_02245 or ODOCAPHA_03137 | -

Subsystem: Murein Biosynthesis